Escherichia_albertii_Metacyc (JunGeng/Microbiota-D3): D-fructuronate degradation
Organism: Escherichia albertii
4 reactions and 6 genes.

reaction | equation | compartment | EC | gene rule | PMID
D-mannonate oxidoreductase;D-mannonate dehydrogenase | D-mannonate + NAD+ <-> (2S,3S,4S)-2,3,4,6-tetrahydroxy-5-oxohexanoate + NADH + H+ | system | 1.1.1.57 | PS053_RS17710 [WP_059214704.1] or WP_059253440.1 or WP_113623121.1 | -
D-mannonate dehydratase | D-mannonate -> 2-dehydro-3-deoxy-D-gluconate + H2O | system | 4.2.1.8 | WP_113622970.1 | -
2-keto-3-deoxygluconate kinase;2-dehydro-3-deoxygluconokinase;2-keto-3-deoxy-gluconate kinase;2-dehydro-3-deoxy-D-gluconate kinase;2-dehydro-3-deoxygluconate kinase | 2-dehydro-3-deoxy-D-gluconate + ATP -> 2-dehydro-3-deoxy-D-gluconate 6-phosphate + ADP + H+ | system | 2.7.1.178, 2.7.1.45 | WP_059215864.1 | -
2-dehydro-3-deoxy-D-gluconate-6-phosphate aldolase;2-keto-3-deoxygluconate 6-phosphate aldolase;2-dehydro-3-deoxy-phosphogluconate aldolase;2-dehydro-3-deoxy-D-gluconate-6-phosphate D-glyceraldehyde-3-phosphate-lyase (pyruvate-forming) | 2-dehydro-3-deoxy-D-gluconate 6-phosphate -> D-glyceraldehyde 3-phosphate + pyruvate | system | 4.1.2.55, 4.1.2.14 | kdgA [WP_000800512.1] | -